F3M07 (sirno/niche_expansion_data): Alternate Carbon Metabolism
Organism: an organism or community that the file does not name
106 reactions and 80 genes.
The model file names no subsystems; reactions are grouped by the subsystem or pathway that their identifiers have in BiGG, VMH, KEGG or MetaCyc, so a group may be only a fragment of its pathway.

reaction | equation | compartment | EC | gene rule | PMID
2HH24DDH1: 2hh24dd hydratase | H2O + 2-Hydroxyhepta-2-4-dienedioate => 2,4-Dihydroxyhept-2-enedioate | cytosol | - | - | -
DHEDAA: 2,4-dihydroxyhept-2-ene-1,7-dioic acid aldolase | 2,4-Dihydroxyhept-2-enedioate => Pyruvate + Succinic semialdehyde | cytosol | 4.1.2.52 | - | -
MCITL2: Methylisocitrate lyase | Methylisocitrate <=> Pyruvate + Succinate | cytosol | 4.1.3.30 | SEED_fig_6666666_304739_peg_1877 or SEED_fig_6666666_304739_peg_2448 | -
OCOAT2r: 3-oxoacid CoA-transferase (Succinyl-CoA: 3-methylbutanoate) | Succinyl-CoA + 3-Methylbutanoic acid <=> Succinate + Isovaleryl-CoA | cytosol | - | - | -
VOR1b: 4-methyl-2-oxopentaoate dehydrogenase (ferredoxin) | 4-Methyl-2-oxopentanoate + CoA + Ferredoxin (oxidized form 4:2) <=> CO2 + H+ + Isovaleryl-CoA + Ferredoxin (reduced form 4:2) | cytosol | - | - | -
VOR2b: 3-methyl-2-oxobutanoate dehydrogenase (ferredoxin) | 3-Methyl-2-oxobutanoate + CoA + Ferredoxin (oxidized form 4:2) <=> CO2 + H+ + Isobutyryl-CoA + Ferredoxin (reduced form 4:2) | cytosol | - | - | -
VOR3b: 3-methyl-2-oxopentanoate dehydrogenase (ferredoxin) | (S)-3-Methyl-2-oxopentanoate + CoA + Ferredoxin (oxidized form 4:2) <=> CO2 + H+ + 2-Methylbutanoyl-CoA + Ferredoxin (reduced form 4:2) | cytosol | - | - | -
A5PISO: Arabinose-5-phosphate isomerase | D-Ribulose 5-phosphate <=> D-Arabinose 5-phosphate | cytosol | 5.3.1.13 | SEED_fig_6666666_304739_peg_896 | -
AB6PGH: Arbutin 6-phosphate glucohydrolase | Arbutin 6-phosphate + H2O => D-Glucose 6-phosphate + Hydroquinone | cytosol | 3.2.1.86 | - | -
PGMT: Phosphoglucomutase | D-Glucose 1-phosphate <=> D-Glucose 6-phosphate | cytosol | 5.4.2.5 | SEED_fig_6666666_304739_peg_1527 or SEED_fig_6666666_304739_peg_2252 | -
ACM6PH: N-acetylmuramate 6-phosphate hydrolase | N-acetylmuramate 6-phosphate + H2O => N-Acetyl-D-glucosamine 6-phosphate + D-Lactate | cytosol | 4.2.1.126 | SEED_fig_6666666_304739_peg_1709 | -
AGDC: N-acetylglucosamine-6-phosphate deacetylase | N-Acetyl-D-glucosamine 6-phosphate + H2O => Acetate + D-Glucosamine 6-phosphate | cytosol | 3.5.1.25 | SEED_fig_6666666_304739_peg_984 | -
AMANAPEr: N-acetylmannosamine 6-phosphate epimerase | N-Acetyl-D-mannosamine 6-phosphate <=> N-Acetyl-D-glucosamine 6-phosphate | cytosol | 5.1.3.9 | - | -
ALCD19: Alcohol dehydrogenase (glycerol) | D-Glyceraldehyde + H+ + NADH <=> Glycerol + NAD+ | cytosol | 1.1.1.72 | SEED_fig_6666666_304739_peg_2232 or SEED_fig_6666666_304739_peg_2396 or SEED_fig_6666666_304739_peg_2437 | -
ALDD3y: Aldehyde dehydrogenase (propanal, NADP) | H2O + NADP+ + Propanal => 2 H+ + NADPH + Propionate (n-C3:0) | cytosol | - | SEED_fig_6666666_304739_peg_1268 | -
ACCOAL: Acetate-CoA ligase (ADP-forming) | ATP + CoA + Propionate (n-C3:0) => ADP + Phosphate + Propanoyl-CoA | cytosol | 6.2.1.13 | SEED_fig_6666666_304739_peg_982 | -
MCITS: 2-methylcitrate synthase | H2O + Oxaloacetate + Propanoyl-CoA => 2-Methylcitrate + CoA + H+ | cytosol | 2.3.3.5 | SEED_fig_6666666_304739_peg_2447 | -
MCITD: 2-methylcitrate dehydratase | 2-Methylcitrate => Cis-2-Methylaconitate + H2O | cytosol | 4.2.1.79 | - | -
MICITDr: 2-methylisocitrate dehydratase | Cis-2-Methylaconitate + H2O <=> Methylisocitrate | cytosol | 4.2.1.99 | SEED_fig_6666666_304739_peg_2446 or SEED_fig_6666666_304739_peg_581 | -
PTA2: Phosphate acetyltransferase | Phosphate + Propanoyl-CoA => CoA + Propanoyl phosphate | cytosol | 2.3.1.8 | SEED_fig_6666666_304739_peg_2323 | -
PPAKr: Propionate kinase | ADP + Propanoyl phosphate <=> ATP + Propionate (n-C3:0) | cytosol | 2.7.2.15 | - | -
ALDD4: Aldehyde dehydrogenase (butanal, NAD) | Butanal + H2O + NAD+ => Butyrate (n-C4:0) + 2 H+ + NADH | cytosol | - | SEED_fig_6666666_304739_peg_1706 | -
BUTCT: Acetyl-CoA:butyrate-CoA transferase | Acetyl-CoA + Butyrate (n-C4:0) => Acetate + Butanoyl-CoA | cytosol | 2.8.3.8 | SEED_fig_6666666_304739_peg_116 | -
FAO4: Fatty acid oxidation (Butanoyl-CoA ) | Butanoyl-CoA + FAD + H2O + NAD+ => Acetoacetyl-CoA + FADH2 + H+ + NADH | cytosol | - | SEED_fig_6666666_304739_peg_1858 and SEED_fig_6666666_304739_peg_3411 | -
ALLTAMH: Allantoate amidohydrolase | Allantoate + 2 H+ + 2 H2O => CO2 + 2 Ammonium + (-)-Ureidoglycolate | cytosol | 3.5.3.9 | - | -
ALTRH: Altronate hydrolase | D-Altronate => 2-Dehydro-3-deoxy-D-gluconate + H2O | cytosol | 4.2.1.7 | SEED_fig_6666666_304739_peg_2935 | -
DDGLK: 2-dehydro-3-deoxygluconokinase | 2-Dehydro-3-deoxy-D-gluconate + ATP => 2-Dehydro-3-deoxy-D-gluconate 6-phosphate + ADP + H+ | cytosol | 2.7.1.45 | SEED_fig_6666666_304739_peg_2934 | -
ARABDI: L-fucose isomerase | D Arabinose <=> D-Ribulose | cytosol | 5.3.1.3 | SEED_fig_6666666_304739_peg_790 | -
BGLA1: 6-phospho-beta-glucosidase | H2O + 6pgg c => D-Glucose 6-phosphate + D-Glucose | cytosol | - | - | -
CDGUNPD: 3,5-cyclic-nucleotide phosphodiesterase | H2O + Cyclic diguanosine monophosphate => H+ + 5-Phosphoguanylyl(3->5)guanosine | cytosol | - | SEED_fig_6666666_304739_peg_1212 or SEED_fig_6666666_304739_peg_1465 or SEED_fig_6666666_304739_peg_2085 or SEED_fig_6666666_304739_peg_2515 or SEED_fig_6666666_304739_peg_2727 or SEED_fig_6666666_304739_peg_2902 or SEED_fig_6666666_304739_peg_2992 or SEED_fig_6666666_304739_peg_3320 or SEED_fig_6666666_304739_peg_341 or SEED_fig_6666666_304739_peg_73 or SEED_fig_6666666_304739_peg_764 | -
DC6PH: Diacetylchitobiose-6-phosphate hydrolase | Diacetylchitobiose-6-phosphate + H2O => N-Acetyl-D-glucosamine + N-Acetyl-D-glucosamine 6-phosphate | cytosol | - | - | -
FFSD: Beta-fructofuranosidase | H2O + Sucrose 6-phosphate => D-Fructose + D-Glucose 6-phosphate | cytosol | 3.2.1.26 | - | -
HEX7: Hexokinase (D-fructose:ATP) | ATP + D-Fructose => ADP + D-Fructose 6-phosphate + H+ | cytosol | 2.7.1.4 | SEED_fig_6666666_304739_peg_1523 or SEED_fig_6666666_304739_peg_642 | -
F6PP: D-fructose 6-phosphate phosphatase | D-Fructose 6-phosphate + H2O => D-Fructose + Phosphate | cytosol | - | SEED_fig_6666666_304739_peg_3354 | -
M1PD: Mannitol-1-phosphate 5-dehydrogenase | D-Mannitol 1-phosphate + NAD+ <=> D-Fructose 6-phosphate + H+ + NADH | cytosol | 1.1.1.17 | - | -
MAN6PI: Mannose-6-phosphate isomerase | D-Mannose 6-phosphate <=> D-Fructose 6-phosphate | cytosol | 5.3.1.8 | SEED_fig_6666666_304739_peg_2769 | -
SBTPD: Sorbitol-6-phosphate dehydrogenase | NAD+ + D-Sorbitol 6-phosphate <=> D-Fructose 6-phosphate + H+ + NADH | cytosol | 1.1.1.140 | - | -
FORCT: Formyl-CoA Transferase | Formyl-CoA + Oxalate <=> Formate + Oxalyl-CoA | cytosol | 2.8.3.16 | SEED_fig_6666666_304739_peg_1881 or SEED_fig_6666666_304739_peg_1903 | -
FRUK: Fructose-1-phosphate kinase | ATP + D-Fructose 1-phosphate => ADP + D-Fructose 1,6-bisphosphate + H+ | cytosol | 2.7.1.56 | - | -
G2PP: Glycerol-2-phosphate phosphatase | Glycerol 2-phosphate + H2O => Glycerol + Phosphate | cytosol | 3.1.3.19 | SEED_fig_6666666_304739_peg_43 | -
G3PD2: Glycerol-3-phosphate dehydrogenase (NADP) | Glycerol 3-phosphate + NADP+ <=> Dihydroxyacetone phosphate + H+ + NADPH | cytosol | 1.1.1.94 | SEED_fig_6666666_304739_peg_1462 | -
ALKP: Alkaline phosphatase | Dihydroxyacetone phosphate + H2O => Dihydroxyacetone + Phosphate | cytosol | 3.1.3.2 | SEED_fig_6666666_304739_peg_248 | -
DHAPT: Dihydroxyacetone phosphotransferase | Dihydroxyacetone + Phosphoenolpyruvate => Dihydroxyacetone phosphate + Pyruvate | cytosol | 2.7.1.121 | SEED_fig_6666666_304739_peg_345 | -
TGBPA: Tagatose-bisphosphate aldolase | D-Tagatose 1,6-biphosphate <=> Dihydroxyacetone phosphate + Glyceraldehyde 3-phosphate | cytosol | 4.1.2.40 | - | -
G3PT: Glycerol-3-phosphatase | Glycerol 3-phosphate + H2O => Glycerol + Phosphate | cytosol | 3.1.3.21 | SEED_fig_6666666_304739_peg_3354 | -
GALCTLO: L-galactonate oxidoreductase | L-Galactonate + NAD+ => H+ + NADH + D-Tagaturonate | cytosol | 1.1.1. | SEED_fig_6666666_304739_peg_2357 | -
GUI2: Glucuronate isomerase (D-galacturonate) | D-Galacturonate <=> D-Tagaturonate | cytosol | 5.3.1.12 | SEED_fig_6666666_304739_peg_2947 | -
TAGURr: Tagaturonate reductase | D-Altronate + NAD+ <=> H+ + NADH + D-Tagaturonate | cytosol | 1.1.1.58 | SEED_fig_6666666_304739_peg_2936 | -
GALM2pp: Aldose-1-epimerase | Beta D-Galactose => D-Galactose | periplasm | 5.1.3.3 | SEED_fig_6666666_304739_peg_204 or SEED_fig_6666666_304739_peg_2398 | -
GALS3: A-galactosidase (melibiose) | H2O + Melibiose => D-Galactose + D-Glucose | cytosol | 3.2.1.22 | SEED_fig_6666666_304739_peg_2880 | -
GALKr: Galactokinase | ATP + D-Galactose <=> ADP + Alpha-D-Galactose 1-phosphate + H+ | cytosol | 2.7.1.6 | SEED_fig_6666666_304739_peg_2400 | -
UGLT: UDPglucose--hexose-1-phosphate uridylyltransferase | Alpha-D-Galactose 1-phosphate + UDPglucose <=> D-Glucose 1-phosphate + UDPgalactose | cytosol | 2.7.7.12 | SEED_fig_6666666_304739_peg_2401 | -
MLTP1: Maltodextrin phosphorylase (maltopentaose) | Maltopentaose + Phosphate <=> D-Glucose 1-phosphate + Maltotetraose | cytosol | 2.4.1.1 | SEED_fig_6666666_304739_peg_2253 | -
MLTP2: Maltodextrin phosphorylase (maltohexaose) | Maltohexaose + Phosphate <=> D-Glucose 1-phosphate + Maltopentaose | cytosol | 2.4.1.1 | SEED_fig_6666666_304739_peg_2253 | -
MLTP3: Maltodextrin phosphorylase (maltoheptaose) | Maltoheptaose + Phosphate <=> D-Glucose 1-phosphate + Maltohexaose | cytosol | 2.4.1.1 | SEED_fig_6666666_304739_peg_2253 | -
AMALT4: Amylomaltase (maltohexaose) | Maltose + Maltohexaose => D-Glucose + Maltoheptaose | cytosol | 2.4.1.25 | SEED_fig_6666666_304739_peg_2115 | -
MLTG5: Maltodextrin glucosidase (maltoheptaose) | H2O + Maltoheptaose => D-Glucose + Maltohexaose | cytosol | 3.2.1.20 | SEED_fig_6666666_304739_peg_2880 | -
MLTG4: Maltodextrin glucosidase (maltohexaose) | H2O + Maltohexaose => D-Glucose + Maltopentaose | cytosol | 3.2.1.20 | SEED_fig_6666666_304739_peg_2880 | -
AMALT3: Amylomaltase (maltopentaose) | Maltose + Maltopentaose => D-Glucose + Maltohexaose | cytosol | 2.4.1.25 | SEED_fig_6666666_304739_peg_2115 | -
MLTG3: Maltodextrin glucosidase (maltopentaose) | H2O + Maltopentaose => D-Glucose + Maltotetraose | cytosol | 3.2.1.74 | SEED_fig_6666666_304739_peg_2880 | -
AMALT2: Amylomaltase (maltotetraose) | Maltose + Maltotetraose => D-Glucose + Maltopentaose | cytosol | 2.4.1.25 | SEED_fig_6666666_304739_peg_2115 | -
MLTG2: Maltodextrin glucosidase (maltotetraose) | H2O + Maltotetraose => D-Glucose + Maltotriose | cytosol | - | SEED_fig_6666666_304739_peg_2880 | -
AMALT1: Amylomaltase (maltotriose) | Maltose + Maltotriose => D-Glucose + Maltotetraose | cytosol | 2.4.1.25 | SEED_fig_6666666_304739_peg_2115 | -
MLTG1: Maltodextrin glucosidase (maltotriose) | H2O + Maltotriose => D-Glucose + Maltose | cytosol | 3.2.1.20 | SEED_fig_6666666_304739_peg_2880 | -
MTI: Maltose trehalose isomerase | Trehalose <=> Maltose | cytosol | 5.4.99.16 | SEED_fig_6666666_304739_peg_643 | -
UDPG4E: UDPglucose 4-epimerase | UDPglucose <=> UDPgalactose | cytosol | 5.1.3.2 | SEED_fig_6666666_304739_peg_142 or SEED_fig_6666666_304739_peg_1860 or SEED_fig_6666666_304739_peg_2755 or SEED_fig_6666666_304739_peg_2780 | -
GLTPD: Galactitol-1-phosphate dehydrogenase | Galactitol 1-phosphate + NAD+ <=> H+ + NADH + D-Tagatose 6-phosphate | cytosol | 1.1.1.251, 1.1.1. | SEED_fig_6666666_304739_peg_2357 | -
PFK_2: Phosphofructokinase | ATP + D-Tagatose 6-phosphate => ADP + H+ + D-Tagatose 1,6-biphosphate | cytosol | 2.7.1.56 | SEED_fig_6666666_304739_peg_145 | -
GUI1: Glucuronate isomerase (D-glucuronate) | D-Glucuronate <=> D-Fructuronate | cytosol | 5.3.1.12 | SEED_fig_6666666_304739_peg_2947 | -
MANAO: Mannonate oxidoreductase | D-Mannonate + NAD+ <=> D-Fructuronate + H+ + NADH | cytosol | 1.1.1.57 | SEED_fig_6666666_304739_peg_1524 | -
HOPNTAL: 4-hydroxy-2-oxopentanoate aldolase | 4-Hydroxy-2-oxopentanoate => Acetaldehyde + Pyruvate | cytosol | 4.1.3.39 | - | -
ALDD2x: Aldehyde dehydrogenase (acetaldehyde, NAD) | Acetaldehyde + H2O + NAD+ => Acetate + 2 H+ + NADH | cytosol | 1.2.1.5 | SEED_fig_6666666_304739_peg_1268 or SEED_fig_6666666_304739_peg_1506 or SEED_fig_6666666_304739_peg_1706 or SEED_fig_6666666_304739_peg_1862 | -
ALDD2y: Aldehyde dehydrogenase (acetaldehyde, NADP) | Acetaldehyde + H2O + NADP+ => Acetate + 2 H+ + NADPH | cytosol | 1.2.1.5 | SEED_fig_6666666_304739_peg_1268 | -
HPYRI: Hydroxypyruvate isomerase | Hydroxypyruvate <=> 2-Hydroxy-3-oxopropanoate | cytosol | 5.3.1.22 | - | -
TRSARr: Tartronate semialdehyde reductase | 2-Hydroxy-3-oxopropanoate + H+ + NADH <=> (R)-Glycerate + NAD+ | cytosol | 1.1.1.60 | SEED_fig_6666666_304739_peg_1075 | -
HPYRRx: Hydroxypyruvate reductase (NADH) | H+ + Hydroxypyruvate + NADH => (R)-Glycerate + NAD+ | cytosol | 1.1.1.81 | SEED_fig_6666666_304739_peg_1522 or SEED_fig_6666666_304739_peg_182 | -
HPYRRy: Hydroxypyruvate reductase (NADPH) | H+ + Hydroxypyruvate + NADPH => (R)-Glycerate + NADP+ | cytosol | 1.1.1.81 | SEED_fig_6666666_304739_peg_182 | -
INOSR: Ketoinositol reductase | Myo-Inositol + NADP+ <=> H+ + NADPH + 2-Inosose | cytosol | - | SEED_fig_6666666_304739_peg_1335 | -
LACZ: B-galactosidase | H2O + Lactose => D-Galactose + D-Glucose | cytosol | 3.2.1.23 | SEED_fig_6666666_304739_peg_1546 or SEED_fig_6666666_304739_peg_2385 or SEED_fig_6666666_304739_peg_2386 | -
LACZpp: B-galactosidase | H2O + Lactose => D-Galactose + D-Glucose | periplasm | 3.2.1.23 | SEED_fig_6666666_304739_peg_2385 | -
LCADi: Lactaldehyde dehydrogenase | H2O + L-Lactaldehyde + NAD+ => 2 H+ + L-Lactate + NADH | cytosol | 1.2.1.22 | SEED_fig_6666666_304739_peg_1706 or SEED_fig_6666666_304739_peg_2355 | -
LCARS: Lacaldehyde reductase (S-propane-1,2-diol forming) | H+ + L-Lactaldehyde + NADH <=> (S)-Propane-1,2-diol + NAD+ | cytosol | 1.1.1.77 | SEED_fig_6666666_304739_peg_1506 or SEED_fig_6666666_304739_peg_2437 | -
MNNH: D-mannonate hydrolyase | D-Mannonate => 2-Dehydro-3-deoxy-D-gluconate + H2O | cytosol | 4.2.1.8 | SEED_fig_6666666_304739_peg_1104 | -
PACCOAL: Phenylacetate-CoA ligase | ATP + CoA + Phenylacetic acid => AMP + Phenylacetyl-CoA + Diphosphate | cytosol | 6.2.1.30 | SEED_fig_6666666_304739_peg_1883 | -
PACCOAE: Ring 1,2-phenylacetyl-CoA epoxidase (NADPH) | H+ + NADPH + O2 + Phenylacetyl-CoA => H2O + NADP+ + Ring 1,2-epoxyphenylacetyl-CoA | cytosol | - | - | -
REPHACCOAI: Ring 1,2-epoxyphenylacetyl-CoA isomerase (oxepin-CoA forming) | Ring 1,2-epoxyphenylacetyl-CoA <=> 2-oxepin-2(3H)-ylideneacetyl-CoA | cytosol | - | SEED_fig_6666666_304739_peg_1428 | -
OXCOAHDH: Oxepin-CoA hydrolase/ 3-oxo-5,6-dehydrosuberyl-CoA semialdehyde dehydrogenase (NADP+) | 2-oxepin-2(3H)-ylideneacetyl-CoA + 2 H2O + NADP+ => 3-oxo-5,6-dehydrosuberyl-CoA + 2 H+ + NADPH | cytosol | - | - | -
OXDHCOAT: 3-oxo-5,6-dehydrosuberyl-CoA thiolase | 3-oxo-5,6-dehydrosuberyl-CoA + CoA => 2,3-dehydroadipyl-CoA + Acetyl-CoA | cytosol | 2.3.1.223 | SEED_fig_6666666_304739_peg_1428 | -
DHACOAH: 2,3-dehydroadipyl-CoA hydratase | 2,3-dehydroadipyl-CoA + H2O <=> (3S)-3-Hydroxyadipyl-CoA | cytosol | 4.2.1.17 | SEED_fig_6666666_304739_peg_2537 or SEED_fig_6666666_304739_peg_2829 or SEED_fig_6666666_304739_peg_3411 | -
HADPCOADH3: 3-hydroxyadipyl-CoA dehydrogenase (NAD+) | (3S)-3-Hydroxyadipyl-CoA + NAD+ <=> H+ + NADH + 3-Oxoadipyl-CoA | cytosol | 1.1.1.35 | - | -
HXCT: Acetyl-CoA:hexanoate-CoA transferase | Acetyl-CoA + Hexanoate (n-C6:0) => Acetate + Hexanoyl-CoA (n-C6:0CoA) | cytosol | 2.8.3.8 | SEED_fig_6666666_304739_peg_116 | -
PGLYCP: Phosphoglycolate phosphatase | 2-Phosphoglycolate + H2O => Glycolate + Phosphate | cytosol | 3.1.3.18 | SEED_fig_6666666_304739_peg_3138 | -
GLYCTO3: Glycolate oxidase | Glycolate + Menaquinone 8 => Glyoxylate + Menaquinol 8 | cytosol | - | SEED_fig_6666666_304739_peg_2262 | -
PPM: Phosphopentomutase | Alpha-D-Ribose 1-phosphate <=> Alpha-D-Ribose 5-phosphate | cytosol | 5.4.2, 5.4.2.2, 5.4.2.7 | SEED_fig_6666666_304739_peg_162 | -
R5PP: Ribose 5-phosphate phosphatase | H2O + Alpha-D-Ribose 5-phosphate => Phosphate + D-Ribose | cytosol | - | SEED_fig_6666666_304739_peg_3354 | -
RBK: Ribokinase | ATP + D-Ribose => ADP + H+ + Alpha-D-Ribose 5-phosphate | cytosol | 2.7.1.15 | - | -
PPM2: Phosphopentomutase 2 (deoxyribose) | 2-Deoxy-D-ribose 1-phosphate <=> 2-Deoxy-D-ribose 5-phosphate | cytosol | 5.4.2.7 | SEED_fig_6666666_304739_peg_162 | -
DRPA: Deoxyribose-phosphate aldolase | 2-Deoxy-D-ribose 5-phosphate => Acetaldehyde + Glyceraldehyde 3-phosphate | cytosol | 4.1.2.4 | SEED_fig_6666666_304739_peg_1171 | -
TRE6PP: Trehalose-phosphatase | H2O + Alpha,alpha'-Trehalose 6-phosphate => Phosphate + Trehalose | cytosol | 3.1.3.12 | - | -
XYLI1: Xylose isomerase | D-Xylose <=> D-Xylulose | cytosol | 5.3.1.5 | - | -
XYLK: Xylulokinase | ATP + D-Xylulose => ADP + H+ + D-Xylulose 5-phosphate | cytosol | 2.7.1.17 | - | -
RBP4E: L-ribulose-phosphate 4-epimerase | L-Ribulose 5-phosphate <=> D-Xylulose 5-phosphate | cytosol | 5.1.3.4 | - | -
XYLK2: L-xylulokinase | ATP + L-Xylulose => ADP + H+ + L-Xylulose 5-phosphate | cytosol | 2.7.1.53 | - | -
X5PL3E: L-xylulose 5-phosphate 3-epimerase | L-Xylulose 5-phosphate => L-Ribulose 5-phosphate | cytosol | 5.1.3.22 | - | -
HEX4: Hexokinase (D-mannose:ATP) | ATP + D-Mannose => ADP + H+ + D-Mannose 6-phosphate | cytosol | 2.7.1.7 | - | -
MN6PP: Mannose 6-phosphate phosphatase | H2O + D-Mannose 6-phosphate => D-Mannose + Phosphate | cytosol | - | SEED_fig_6666666_304739_peg_3354 | -

Genes: SEED_fig_6666666_304739_peg_896, SEED_fig_6666666_304739_peg_982, SEED_fig_6666666_304739_peg_1709, SEED_fig_6666666_304739_peg_984, SEED_fig_6666666_304739_peg_2232, SEED_fig_6666666_304739_peg_2396, SEED_fig_6666666_304739_peg_2437, SEED_fig_6666666_304739_peg_1268, SEED_fig_6666666_304739_peg_1506, SEED_fig_6666666_304739_peg_1706, SEED_fig_6666666_304739_peg_1862, SEED_fig_6666666_304739_peg_248, SEED_fig_6666666_304739_peg_2935, SEED_fig_6666666_304739_peg_2115, SEED_fig_6666666_304739_peg_790, SEED_fig_6666666_304739_peg_116, SEED_fig_6666666_304739_peg_1212, SEED_fig_6666666_304739_peg_1465, SEED_fig_6666666_304739_peg_2085, SEED_fig_6666666_304739_peg_2515, SEED_fig_6666666_304739_peg_2727, SEED_fig_6666666_304739_peg_2902, SEED_fig_6666666_304739_peg_2992, SEED_fig_6666666_304739_peg_3320, SEED_fig_6666666_304739_peg_341, SEED_fig_6666666_304739_peg_73, SEED_fig_6666666_304739_peg_764, SEED_fig_6666666_304739_peg_2934, SEED_fig_6666666_304739_peg_2537, SEED_fig_6666666_304739_peg_2829, SEED_fig_6666666_304739_peg_3411, SEED_fig_6666666_304739_peg_345, SEED_fig_6666666_304739_peg_1171, SEED_fig_6666666_304739_peg_3354, SEED_fig_6666666_304739_peg_1858, SEED_fig_6666666_304739_peg_1881, SEED_fig_6666666_304739_peg_1903, SEED_fig_6666666_304739_peg_43, SEED_fig_6666666_304739_peg_1462, SEED_fig_6666666_304739_peg_2357, SEED_fig_6666666_304739_peg_2400, SEED_fig_6666666_304739_peg_204, SEED_fig_6666666_304739_peg_2398, SEED_fig_6666666_304739_peg_2880, SEED_fig_6666666_304739_peg_2262, SEED_fig_6666666_304739_peg_2947, SEED_fig_6666666_304739_peg_1523, SEED_fig_6666666_304739_peg_642, SEED_fig_6666666_304739_peg_1522, SEED_fig_6666666_304739_peg_182, SEED_fig_6666666_304739_peg_1335, SEED_fig_6666666_304739_peg_1546, SEED_fig_6666666_304739_peg_2385, SEED_fig_6666666_304739_peg_2386, SEED_fig_6666666_304739_peg_2355, SEED_fig_6666666_304739_peg_2769, SEED_fig_6666666_304739_peg_1524, SEED_fig_6666666_304739_peg_1877, SEED_fig_6666666_304739_peg_2448, SEED_fig_6666666_304739_peg_2447, SEED_fig_6666666_304739_peg_2446, SEED_fig_6666666_304739_peg_581, SEED_fig_6666666_304739_peg_2253, SEED_fig_6666666_304739_peg_1104, SEED_fig_6666666_304739_peg_643, SEED_fig_6666666_304739_peg_1428, SEED_fig_6666666_304739_peg_1883, SEED_fig_6666666_304739_peg_145, SEED_fig_6666666_304739_peg_3138, SEED_fig_6666666_304739_peg_1527, SEED_fig_6666666_304739_peg_2252, SEED_fig_6666666_304739_peg_162, SEED_fig_6666666_304739_peg_2323, SEED_fig_6666666_304739_peg_2936, SEED_fig_6666666_304739_peg_1075, SEED_fig_6666666_304739_peg_142, SEED_fig_6666666_304739_peg_1860, SEED_fig_6666666_304739_peg_2755, SEED_fig_6666666_304739_peg_2780, SEED_fig_6666666_304739_peg_2401